Heavy Metal Tolerance in an organism or community that the file does not name
Subsystem of 868_or_mb1_mdr_rdr_dp_mb2_lib_bz_fix (JorgeAEP/JorgeEspejel_MasterThesis), a genome-scale metabolic model of an organism or community that the file does not name. It holds 5 reactions and 4 genes.
The model file names no subsystems; reactions are grouped by the subsystem or pathway that their identifiers have in BiGG, VMH, KEGG or MetaCyc, so a group may be only a fragment of its pathway.

reaction | equation | compartment | EC | gene rule | PMID
Arsenite transporter via proton antiport  periplasm | Arsenite [cytosol] + H+ [periplasm] → Arsenite [periplasm] + H+ [cytosol] | several | - | NCJNGA_02452 | -
Cadmium  Cd2  transport out via proton antiport  cytosolexternal | Cadmium [cytosol] + H+ [periplasm] → Cadmium [extracellular space] + H+ [cytosol] | several | - | NCJNGA_00935 and NCJNGA_01648 and NCJNGA_02351 | -
Cadmium  Cd2  transport out via proton antiport  periplasmexternal | Cadmium [periplasm] + H+ [periplasm] → Cadmium [extracellular space] + H+ [cytosol] | several | - | NCJNGA_00935 and NCJNGA_01648 and NCJNGA_02351 | -
Zinc  Zn2  transport out via proton antiport  cytosolexternal | H+ [periplasm] + Zinc [cytosol] → H+ [cytosol] + Zinc [extracellular space] | several | - | (NCJNGA_00935 and NCJNGA_02351) or (NCJNGA_00935 and NCJNGA_01648 and NCJNGA_02351) | -
Zinc  Zn2  transport out via proton antiport  periplasmexternal | H+ [periplasm] + Zinc [periplasm] → H+ [cytosol] + Zinc [extracellular space] | several | - | (NCJNGA_00935 and NCJNGA_02351) or (NCJNGA_00935 and NCJNGA_01648 and NCJNGA_02351) | -